AGORA 1.03 Bacteroides pyogenes DSM20611: Nucleotide interconversion
Organism: Bacteroides pyogenes DSM20611
61 reactions and 33 genes.

reaction | equation | compartment | EC | gene rule | PMID
23PDE2: 2,3-Cyclic UMP 3-nucleotidohydrolase | 2,3-cyclic UMP(1-) + H2O => 3-UMP(2-) + H+ | cytosol | - | g.207059.CDS.646 or g.207059.CDS.2140 | -
23PDE4: 2,3-Cyclic CMP 3-nucleotidohydrolase | 2,3-Cyclic CMP + H2O => 3-cmp + H+ | cytosol | - | g.207059.CDS.2140 or g.207059.CDS.646 | -
23PDE7: 2,3-Cyclic AMP 3-nucleotidohydrolase | 2,3-Cyclic AMP + H2O => 3-AMP(2-) + H+ | cytosol | - | g.207059.CDS.646 or g.207059.CDS.2140 | -
23PDE9: 2,3-Cyclic GMP 3-nucleotidohydrolase | 2,3-Cyclic GMP + H2O => 3-GMP + H+ | cytosol | - | g.207059.CDS.2140 or g.207059.CDS.646 | -
ADAD: deoxycytidine kinase | ATP + Deoxycytidine <=> ADP + dCMP + H+ | cytosol | - | - | -
CYTK2: Cytidylate Kinase (dCMP) | ATP + dCMP <=> ADP + dCDP | cytosol | 2.7.4.13, 2.7.4.14, 2.7.4.25 | g.207059.CDS.1675 or g.207059.CDS.166 | -
NDPK7: Nucleoside-Diphosphate Kinase (ATP:dCDP) | ATP + dCDP <=> ADP + dCTP | cytosol | 2.7.4.6 | g.207059.CDS.1871 | -
ADK1: Adenylate Kinase | AMP + ATP <=> 2 ADP | cytosol | 2.7.4.3 | g.207059.CDS.545 or g.207059.CDS.1754 | -
ADPRDP: ADPribose Diphosphatase | ADPribose + H2O => AMP + 2 H+ + alpha-D-Ribose 5-phosphate | cytosol | 3.6.1.13 | g.207059.CDS.138 | -
ADSS: Adenylosuccinate Synthase | L-aspartate(1-) + GTP + IMP => N6-(1,2-Dicarboxyethyl)-AMP + GDP + 2 H+ + phosphate | cytosol | 6.3.4.4 | g.207059.CDS.1048 | -
AMPN: AMP nucleosidase | AMP + H2O => Adenine + alpha-D-Ribose 5-phosphate | cytosol | 3.2.2.4 | g.207059.CDS.2074 | -
PUNP1: Purine-Nucleoside Phosphorylase (Adenosine) | Adenosine + phosphate <=> Adenine + alpha-D-Ribose 1-phosphate | cytosol | 2.4.2.1 | g.207059.CDS.293 or g.207059.CDS.1510 | -
PUNP7: Purine-Nucleoside Phosphorylase (Xanthosine) | phosphate + xanthosine <=> alpha-D-Ribose 1-phosphate + Xanthine | cytosol | 2.4.2.-, 2.4.2.1 | g.207059.CDS.293 or g.207059.CDS.1510 | -
BPNT: 3, 5-Bisphosphate Nucleotidase | H2O + adenosine 3,5-bismonophosphate(4-) => AMP + phosphate | cytosol | 3.1.3.7, 3.1.3.97 | unknown gene | -
CYTDK1: ATPcytidine 5-Phosphotransferase | ATP + Cytidine => ADP + CMP + H+ | cytosol | 2.7.1.213, 2.7.1.48 | (g.207059.CDS.900 or g.207059.CDS.2839) or g.207059.CDS.3025 | -
CYTDK2: cytidine kinase (GTP) | Cytidine + GTP => CMP + GDP + H+ | cytosol | 2.7.1.213, 2.7.1.48 | (g.207059.CDS.900 or g.207059.CDS.2839) or g.207059.CDS.3025 | -
CYTK1: Cytidylate Kinase (CMP) | ATP + CMP <=> ADP + CDP | cytosol | 2.7.4.14, 2.7.4.25 | g.207059.CDS.1675 or g.207059.CDS.166 | -
NDPK3: Nucleoside-Diphosphate Kinase (ATP:CDP) | ATP + CDP <=> ADP + CTP | cytosol | 2.7.4.6 | g.207059.CDS.1871 | -
RNTR3: ribonucleoside-triphosphate reductase (CTP) | CTP + Reduced thioredoxin => dCTP + H2O + Oxidized thioredoxin | cytosol | 1.17.4.2 | g.207059.CDS.1065 | -
RNDR3: Ribonucleoside-Diphosphate Reductase (CDP) | CDP + Reduced thioredoxin => dCDP + H2O + Oxidized thioredoxin | cytosol | 1.17.4.1 | g.207059.CDS.1341 or g.207059.CDS.1496 | -
DURIK1: Deoxyuridine Kinase (ATP:Deoxyuridine) | ATP + Deoxyuridine => ADP + dUMP + H+ | cytosol | 2.7.1.145, 2.7.1.21 | g.207059.CDS.1477 | -
TMDS: Thymidylate Synthase | dUMP + 5,10-Methylenetetrahydrofolate => 7,8-Dihydrofolate + dTMP | cytosol | 2.1.1.45 | g.207059.CDS.1381 | -
DTMPK: DTMP Kinase | ATP + dTMP => ADP + dTDP | cytosol | 2.7.4.12, 2.7.4.13, 2.7.4.9 | unknown gene | -
NDPK4: Nucleoside-Diphosphate Kinase (ATP:dTDP) | ATP + dTDP <=> ADP + dTTP | cytosol | 2.7.4.6 | g.207059.CDS.1871 | -
NTPP7: Nucleoside triphosphate pyrophosphorylase (dttp) | dTTP + H2O => dTMP + H+ + Diphosphate | cytosol | 3.6.1.19, 3.6.1.9 | - | -
URIDK3: ATP:dUMP Phosphotransferase | ATP + dUMP <=> ADP + dUDP | cytosol | - | g.207059.CDS.1967 or g.207059.CDS.1312 | -
NDPK6: Nucleoside-Diphosphate Kinase (ATP:dUDP) | ATP + dUDP <=> ADP + dUTP | cytosol | 2.7.4.6 | g.207059.CDS.1871 | -
DURIPP: Deoxyuridine Phosphorylase | Deoxyuridine + phosphate <=> 2-Deoxy-D-ribose 1-phosphate + uracil | cytosol | 2.4.2.1, 2.4.2.2, 2.4.2.3 | g.207059.CDS.293 or g.207059.CDS.1510 | -
IMPD: IMP Dehydrogenase | H2O + IMP + NAD+ => H+ + NADH + Xanthosine 5-phosphate | cytosol | 1.1.1.205 | g.207059.CDS.144 | -
GMPS2: GMP Synthase | ATP + L-glutamine + H2O + Xanthosine 5-phosphate => AMP + L-glutamate(1-) + GMP + 2 H+ + Diphosphate | cytosol | 6.3.5.2 | g.207059.CDS.1249 | -
GK1: Guanylate Kinase (GMP:ATP) | ATP + GMP <=> ADP + GDP | cytosol | 2.7.4.8 | g.207059.CDS.1312 or g.207059.CDS.1312 | -
GK2: guanylate kinase (GMPdATP) | dATP + GMP <=> dADP + GDP | cytosol | 2.7.4.8 | g.207059.CDS.1312 | -
NDPK8: Nucleoside-Diphosphate Kinase (ATP:dADP) | ATP + dADP <=> ADP + dATP | cytosol | 2.7.4.6 | g.207059.CDS.1871 | -
r0345: ATP:AMP Phosphotransferase Ec:2.7.4.11 | ATP + dAMP(2-) <=> ADP + dADP | cytosol | - | g.207059.CDS.545 or g.207059.CDS.1754 | -
NTD9: 5-Nucleotidase (GMP) | GMP + H2O => Guanosine + phosphate | cytosol | 3.1.3.5 | g.207059.CDS.2140 or g.207059.CDS.1596 or g.207059.CDS.1146 | -
r1384: Guanosine Aminohydrolase | Guanosine + H2O + H+ <=> Ammonium + xanthosine | cytosol | 3.5.4.15 | g.207059.CDS.2644 | -
NTD10: 5-Nucleotidase (XMP) | H2O + Xanthosine 5-phosphate => phosphate + xanthosine | cytosol | 3.1.3.5 | g.207059.CDS.1596 or g.207059.CDS.1146 or g.207059.CDS.2140 | -
NDPK1: Nucleoside-Diphosphate Kinase (ATP:GDP) | ATP + GDP <=> ADP + GTP | cytosol | 2.7.4.6 | g.207059.CDS.1871 | -
NDPK2: Nucleoside-Diphosphate Kinase (ATP:UDP) | ATP + UDP <=> ADP + UTP | cytosol | 2.7.4.6 | g.207059.CDS.1871 | -
CTPS1: CTP Synthase (NH3) | ATP + Ammonium + UTP => ADP + CTP + 2 H+ + phosphate | cytosol | 6.3.4.2 | g.207059.CDS.998 or g.207059.CDS.2706 | -
CYTDK4: UTPcytidine 5-phosphotransferase | Cytidine + UTP => CMP + H+ + UDP | cytosol | - | (g.207059.CDS.900 or g.207059.CDS.2839) or g.207059.CDS.3025 | -
RNTR4: ribonucleoside-triphosphate reductase (UTP) | Reduced thioredoxin + UTP => dUTP + H2O + Oxidized thioredoxin | cytosol | 1.17.4.2 | g.207059.CDS.1065 | -
NTD6: 5-Nucleotidase (dAMP) | dAMP(2-) + H2O => 2-deoxyadenosine + phosphate | cytosol | 3.1.3.5, 3.1.3.89 | g.207059.CDS.1596 or g.207059.CDS.1146 or g.207059.CDS.2140 | -
NTD7: 5-Nucleotidase (AMP) | AMP + H2O => Adenosine + phosphate | cytosol | 3.1.3.5 | g.207059.CDS.1146 or g.207059.CDS.1596 or g.207059.CDS.2140 | -
ADNK1: Adenosine Kinase | Adenosine + ATP => ADP + AMP + H+ | cytosol | 2.7.1.20, 2.7.1.74 | g.207059.CDS.3087 | -
PPGPPDP: guanosine-3,5-bis(diphosphate) 3-diphosphatase | H2O + Guanosine 3,5-bis(diphosphate) => GDP + Diphosphate | cytosol | 3.1.7.2 | g.207059.CDS.495 | -
RNDR1: Ribonucleoside-Diphosphate Reductase (ADP) | ADP + Reduced thioredoxin => dADP + H2O + Oxidized thioredoxin | cytosol | 1.17.4.1 | g.207059.CDS.1341 or g.207059.CDS.1496 | -
RNDR2: Ribonucleoside-Diphosphate Reductase (GDP) | GDP + Reduced thioredoxin => dGDP + H2O + Oxidized thioredoxin | cytosol | 1.17.4.1 | g.207059.CDS.1341 or g.207059.CDS.1496 | -
DGK1: Deoxyguanylate Kinase (dGMP:ATP) | ATP + dGMP <=> ADP + dGDP | cytosol | 2.7.4.12, 2.7.4.13, 2.7.4.8 | g.207059.CDS.1312 or g.207059.CDS.1312 | -
NDPK5: Nucleoside-Diphosphate Kinase (ATP:dGDP) | ATP + dGDP <=> ADP + dGTP | cytosol | 2.7.4.6 | g.207059.CDS.1871 | -
NTPTP1: Nucleoside triphosphate tripolyhydrolase | dGTP + H2O => Deoxyguanosine + triphosphate(5-) | cytosol | 3.1.5.1 | g.207059.CDS.1234 or g.207059.CDS.1269 | -
r0456: ATP:Deoxyguanosine 5-Phosphotransferase | ATP + Deoxyguanosine => ADP + dGMP + H+ | cytosol | - | - | -
NTD8: 5-Nucleotidase (dGMP) | dGMP + H2O => Deoxyguanosine + phosphate | cytosol | 3.1.3.5, 3.1.3.89 | g.207059.CDS.1596 or g.207059.CDS.1146 or g.207059.CDS.2140 | -
ADK2: adenylate kinase (Inorganic triphosphate) | AMP + triphosphate(5-) <=> ADP + Diphosphate | cytosol | 2.7.4.3 | g.207059.CDS.545 | -
RNDR4: Ribonucleoside-Diphosphate Reductase (UDP) | Reduced thioredoxin + UDP => dUDP + H2O + Oxidized thioredoxin | cytosol | 1.17.4.1 | g.207059.CDS.1341 or g.207059.CDS.1496 | -
RNTR1: ribonucleoside-triphosphate reductase (ATP) | ATP + Reduced thioredoxin => dATP + H2O + Oxidized thioredoxin | cytosol | 1.17.4.2 | g.207059.CDS.1065 | -
RNTR2: ribonucleoside-triphosphate reductase (GTP) | GTP + Reduced thioredoxin => dGTP + H2O + Oxidized thioredoxin | cytosol | 1.17.4.2 | g.207059.CDS.1065 | -
TMDK1: Thymidine Kinase (ATP:Thymidine) | ATP + Thymidine => ADP + dTMP + H+ | cytosol | 2.7.1.145, 2.7.1.21 | g.207059.CDS.1477 | -
UMPK: UMP Kinase | ATP + UMP <=> ADP + UDP | cytosol | 2.7.4.14, 2.7.4.22, 2.7.4.4 | g.207059.CDS.1967 or g.207059.CDS.545 or g.207059.CDS.1312 | -
CYTDK3: ITPcytidine 5-phosphotransferase | Cytidine + ITP(3-) => CMP + H+ + IDP(3-) | cytosol | - | (g.207059.CDS.166 or g.207059.CDS.1675) or g.207059.CDS.3025 | -
NDPK9: Nucleoside-Diphosphate Kinase (ATP:IDP) | ATP + IDP(3-) <=> ADP + ITP(3-) | cytosol | 2.7.4.6 | g.207059.CDS.1871 | -